Organism: Saccharomyces cerevisiae
Category: Metabolic

Summary:
The biosynthesis of cardiolipin (CL) begins in the endoplasmic reticulum. Glycerone phosphate interacts with an NADPH resulting in the release of NADP and glycerol 3-phosphate. Glycerol 3-phosphate reacts with glycerol-3-phosphate O-acyltransferase resulting in the release of 1-acyl-sn-glycerol 3-phosphate (lysophosphatidic acid or LysoPA). The resulting compound reacts with an acyl-CoA via lysophosphatidate acyltransferase, resulting in the release of a phosphatidic acid (PA or 1,2-diacyl-sn-glycerol 3-phosphate). Phosphatidic acid is transported to the mitochondrial outer membrane. Once in, it gets transported into the mitochondrial inner membrane. The phosphatidic acid reacts with cytidine triphosphate through a phosphatidate cytidyltransferase resulting in the release of a CDP-diacylglycerol (CDP-DG). The resulting compound reacts with a glycerol 3-phosphate through a CDP-diacylglycerol-glycerol-3-phosphate 3-phosphatidyltransferase resulting in the release of cytidine monophosphate and phosphatidylglycerophosphate (PGP). PGP reacts with phosphatidylglycerophosphatase GEP4 resulting in the release of phosphatidylglycerol (PG). PG reacts with a CDP-DG through a cardiolipin synthase resulting in the release of CL and cytidine monophosphate. Cardiolipin remodelling begins with the removal of an acyl chain to form 1-monolysocardiolipin (1-MLCL) via the lipase Cld1p. This is followed by the enzyme Taz1p transferring an acyl chain from a phospholipid (e.g. phosphatidylcholine) to reform cardiolipin.

Proteins:
Glycerol-3-phosphate O-acyltransferase 2 (GPT2, P36148); Glycerol-3-phosphate O-acyltransferase 1 (SCT1, P32784); acyl-CoA:lyso-phospholipid acyltransferase (ALE1, Q08548); Probable 1-acyl-sn-glycerol-3-phosphate acyltransferase (SLC1, P33333); Lipase 4 (TGL4, P36165); Lysophosphatidic acid:oleoyl-CoA acyltransferase 1 (LOA1, Q06508); Lipase 5 (TGL5, Q12043); CDP-diacylglycerol--glycerol-3-phosphate 3-phosphatidyltransferase (PGS1, P25578); Phosphatidate cytidylyltransferase, mitochondrial (TAM41, P53230); Phosphatidylglycerophosphatase GEP4, mitochondrial (GEP4, P38812); Protein UPS1, mitochondrial (UPS1, Q05776); Mitochondrial distribution and morphology protein 34 (MDM34, P53083); Phosphatidate cytidylyltransferase (CDS1, P38221); Mitochondrial distribution and morphology protein 35 (MDM35, O60200); Maintenance of mitochondrial morphology protein 1 (MMM1, P41800); Mitochondrial distribution and morphology protein 10 (MDM10, P18409); Mitochondrial distribution and morphology protein 12 (MDM12, Q92328); Cardiolipin synthase (CMP-forming) (CRD1, Q07560); lipase Cldp1 (CENPK1137D_3078, N1P9W4); transacylase Taz1p (CENPK1137D_1833, N1NWI7)

Metabolites:
(2E)-Hexadecenoyl-CoA; 1-MLCL(0:0/16:0/16:0/16:0); 1-palmitoylglycerol 3-phosphate; 2-MLCL(16:0/16:0/16:0/0:0); CDP-DG(14:1(11Z)/16:0); CDP-DG(18:0/18:1(11Z)); CL(14:1(11Z)/16:0/18:0/18:1(11Z)); Coenzyme A; Cytidine monophosphate; Cytidine triphosphate; Glycerol 3-phosphate; Glycerone phosphate; Hydrogen Ion; NADP; NADPH; PA(14:1(11Z)/16:0); PG(14:1(11Z)/16:0); PGP(14:1(11Z)/16:0); Palmityl-CoA; Phosphate; Pyrophosphate; Water

Steps:
1. Hydrogen Ion + Glycerone phosphate + NADPH => NADP + Glycerol 3-phosphate
2. (2E)-Hexadecenoyl-CoA + Glycerol 3-phosphate => Coenzyme A + 1-palmitoylglycerol 3-phosphate; catalysed by Glycerol-3-phosphate O-acyltransferase (GPT2, SCT1)
3. Palmityl-CoA + 1-palmitoylglycerol 3-phosphate => Coenzyme A + PA(14:1(11Z)/16:0); catalysed by oleoyl-CoA: lysophosphatidate acyltransferase (LOA1, ALE1, TGL4, SLC1, TGL5)
4. Transport: PA(14:1(11Z)/16:0) [Mitochondrial Outer Membrane] => PA(14:1(11Z)/16:0) [Inner Membrane]; transporter: Ups1/Mdm35p heterodimer (UPS1, MDM35)
5. Transport: PA(14:1(11Z)/16:0) [Endoplasmic Reticulum] => PA(14:1(11Z)/16:0) [Mitochondrial Outer Membrane]; transporter: ERMES COMPLEX (MMM1, MDM12, MDM10, MDM34)
6. PA(14:1(11Z)/16:0) + Cytidine triphosphate + Hydrogen Ion => CDP-DG(14:1(11Z)/16:0) + Pyrophosphate; catalysed by Phosphatidate cytidylyltransferase (CDS1, TAM41); EC 2.7.7.41
7. CDP-DG(14:1(11Z)/16:0) + Glycerol 3-phosphate => Cytidine monophosphate + PGP(14:1(11Z)/16:0) + Hydrogen Ion; catalysed by CDP-diacylglycerol--glycerol-3-phosphate 3-phosphatidyltransferase (PGS1); EC 2.7.8.5
8. Water + PGP(14:1(11Z)/16:0) => PG(14:1(11Z)/16:0) + Phosphate; catalysed by Phosphatidylglycerophosphatase GEP4, mitochondrial (GEP4); EC 3.1.3.27
9. PG(14:1(11Z)/16:0) + CDP-DG(18:0/18:1(11Z)) => Cytidine monophosphate + CL(14:1(11Z)/16:0/18:0/18:1(11Z)) + Hydrogen Ion; catalysed by Cardiolipin synthase (CMP-forming) (CRD1); EC 2.7.8.41
10. CL(14:1(11Z)/16:0/18:0/18:1(11Z)) => CL(14:1(11Z)/16:0/18:0/18:1(11Z)) (the change is not specified)
11. CL(14:1(11Z)/16:0/18:0/18:1(11Z)) => 1-MLCL(0:0/16:0/16:0/16:0); catalysed by lipase Cldp1 (CENPK1137D_3078)
12. 1-MLCL(0:0/16:0/16:0/16:0) => 2-MLCL(16:0/16:0/16:0/0:0)
13. 2-MLCL(16:0/16:0/16:0/0:0) => 2-MLCL(16:0/16:0/16:0/0:0) (the change is not specified)
14. 2-MLCL(16:0/16:0/16:0/0:0) => CL(14:1(11Z)/16:0/18:0/18:1(11Z)); catalysed by transacylase Taz1p (CENPK1137D_1833)

Pathway: Cardiolipin Biosynthesis CL(14:1(11Z)/16:0/18:0/18:1(11Z)) (SMP0009158, PW010016)